prepared_model (Unsaif/metabolic_modelling_advancements): Starch and sucrose metabolism
Organism: Pseudomonas putida KT2440
8 reactions and 6 genes.
The model file names no subsystems; reactions are grouped by the subsystem or pathway that their identifiers have in BiGG, VMH, KEGG or MetaCyc, so a group may be only a fragment of its pathway.

1. Glycogen synthase  ADPGlc   4 units (GLCS3_1)
   4 ADPglucose → 4 ADP + Glycogen 4 units linear glucan + 4 H+  (cytosol)
   Genes: glgA

2. 1 4 alpha glucan branching enzyme  glyg4n   bglyg4n (GLBRAN3)
   Glycogen 4 units linear glucan → Branching glycogen 4 units  (cytosol)
   Genes: glgB

3. Glycogen phosphorylase  4 units (GLCP4)
   Branching glycogen 4 units + 4 Phosphate → 4 D-Glucose 1-phosphate  (cytosol)
   Genes: glgP

4. Glycogen debranching enzyme  bglyg4n   glyg4n (GLDBRAN3)
   Branching glycogen 4 units → Glycogen 4 units linear glucan  (cytosol)
   Genes: glgX

5. Glycogen phosphorylase  4 units (GLCP3)
   Glycogen 4 units linear glucan + 4 Phosphate → 4 D-Glucose 1-phosphate  (cytosol)
   Genes: glgP

6. Isoamylase (ISOAML)
   Branching glycogen 4 units + H2O → Maltotetraose  (cytosol)
   Genes: glgX

7. RXN-12960 (MAK)
   ATP + Maltose → ADP + H+ + Alpha-maltose 1-phosphate  (cytosol)
   Genes: treSB

8. Maltosyltransferase  4 units specific (MALTT)
   2 Alpha-maltose 1-phosphate → Glycogen 4 units linear glucan + 2 Phosphate  (cytosol)
   Genes: glgE